4-hydroxybenzoate biosynthesis I (eukaryotes) in an organism or community that the file does not name
Subsystem of filtered-Reactions.tbl (DriesClose/Validation-PaRMMoSaHN), a genome-scale metabolic model of an organism or community that the file does not name. It holds 4 reactions and 3 genes.

reaction | equation | compartment | EC | gene rule | PMID
L-Tryptophan:2-oxoglutarate aminotransferase | 2-Oxoglutarate + L-Tryptophan ⇌ L-Glutamate + Indolepyruvate | cytosol | 2.6.1.1, 2.6.1.57, 2.6.1.27 | BCPNCO_02110 or BCPNCO_09390 or BCPNCO_12185 | -
5-Hydroxy-L-tryptophan:2-oxoglutarate aminotransferase | 2-Oxoglutarate + 5-Hydroxy-L-tryptophan ⇌ L-Glutamate + 5-Hydroxyindolepyruvate | cytosol | 2.6.1.1, 2.6.1.57, 2.6.1.27 | BCPNCO_02110 or BCPNCO_09390 or BCPNCO_12185 | -
4-hydroxybenzaldehyde:NAD+ oxidoreductase | H2O + NAD + p-Hydroxybenzaldehyde ⇌ 2 H+ + NADH + 4-Hydroxybenzoate | cytosol | 1.2.1.28 | - | -
3-hydroxybenzaldehyde:NAD+ oxidoreductase | H2O + NAD + 3-Hydroxybenzaldehyde ⇌ 2 H+ + NADH + 3-Hydroxybenzoate | cytosol | 1.2.1.28 | - | -